# Nucleotide metabolism - Bacillus velezensis CAU B946
KEGG pathway baq01232
Organism: Bacillus velezensis CAU B946 (Prokaryotes > Bacteria > Bacilli > Bacillus)
Genes are placed on KEGG's reference pathway by orthology. The organism may not use every step.
Class: Pathway map

Deoxyribonucleotide biosynthesis, ADP/GDP/CDP/UDP => dATP/dGTP/dCTP/dUTP (module M00053, complete in this genome)
1) ADP => dADP. dADP + Thioredoxin disulfide + H2O <=> Thioredoxin + ADP (R02017, EC 1.17.4.1). Catalysed by ribonucleoside-diphosphate reductase alpha chain: nrdE (BACAU_1692); ribonucleoside-diphosphate reductase beta chain: nrdF (BACAU_1693).
2) dADP <=> dATP. ATP + dADP <=> ADP + dATP (R01137, EC 2.7.4.6). Catalysed by nucleoside-diphosphate kinase: ndk (BACAU_2097).
3) New starting compound: GDP => dGDP. dGDP + Thioredoxin disulfide + H2O <=> GDP + Thioredoxin (R02019, EC 1.17.4.1). Catalysed by ribonucleoside-diphosphate reductase alpha chain: nrdE; ribonucleoside-diphosphate reductase beta chain: nrdF.
4) dGDP <=> dGTP. ATP + dGDP <=> ADP + dGTP (R01857, EC 2.7.4.6). Catalysed by nucleoside-diphosphate kinase: ndk.
5) New starting compound: CDP => dCDP. dCDP + Thioredoxin disulfide + H2O <=> Thioredoxin + CDP (R02024, EC 1.17.4.1). Catalysed by ribonucleoside-diphosphate reductase alpha chain: nrdE; ribonucleoside-diphosphate reductase beta chain: nrdF.
6) dCDP <=> dCTP. ATP + dCDP <=> ADP + dCTP (R02326, EC 2.7.4.6). Catalysed by nucleoside-diphosphate kinase: ndk.
7) New starting compound: UDP <=> dUDP. dUDP + Thioredoxin disulfide + H2O <=> Thioredoxin + UDP (R02018, EC 1.17.4.1). Catalysed by ribonucleoside-diphosphate reductase alpha chain: nrdE; ribonucleoside-diphosphate reductase beta chain: nrdF.
8) dUDP <=> dUTP. ATP + dUDP <=> ADP + dUTP (R02331, EC 2.7.4.6). Catalysed by nucleoside-diphosphate kinase: ndk.

Pyrimidine deoxyribonucleotide biosynthesis, UDP => dTTP (module M00938, complete in this genome)
1) UDP <=> dUDP. Reaction R02018 (nrdE, nrdF), as in step 7 of module M00053.
2) dUDP <=> dUTP. Reaction R02331 (ndk), as in step 8 of module M00053.
3) dUTP => dUMP. dUTP + H2O <=> dUMP + Diphosphate (R02100, EC 3.6.1.23). Catalysed by dUTP diphosphatase: dut (BACAU_1719).
4) dUMP => dTMP. dUMP + 5,10-Methylenetetrahydrofolate <=> Dihydrofolate + dTMP (R02101, EC 2.1.1.45). Catalysed by thymidylate synthase: thyA (BACAU_2003).
5) dTMP => dTDP. ATP + dTMP <=> ADP + dTDP (R02094, EC 2.7.4.9). Catalysed by dTMP kinase: tmk (BACAU_0029).
6) dTDP <=> dTTP. ATP + dTDP <=> ADP + dTTP (R02093, EC 2.7.4.6). Catalysed by nucleoside-diphosphate kinase: ndk.

Guanine ribonucleotide biosynthesis, IMP => GDP,GTP (module M00050, complete in this genome)
1) IMP => Xanthosine 5'-phosphate. IMP + NAD+ + H2O <=> Xanthosine 5'-phosphate + NADH + H+ (R01130, EC 1.1.1.205). Catalysed by IMP dehydrogenase: guaB (BACAU_0009).
2) Xanthosine 5'-phosphate => GMP. ATP + Xanthosine 5'-phosphate + Ammonia <=> AMP + Diphosphate + GMP (R01230, EC 6.3.5.2). Catalysed by GMP synthase (glutamine-hydrolysing): guaA (BACAU_0646). Alternatively: ATP + Xanthosine 5'-phosphate + L-Glutamine + H2O <=> AMP + Diphosphate + GMP + L-Glutamate (R01231, EC 6.3.5.2). Catalysed by GMP synthase (glutamine-hydrolysing): guaA.
3) GMP <=> GDP. ATP + GMP <=> ADP + GDP (R00332, EC 2.7.4.8). Catalysed by guanylate kinase: gmk (BACAU_1522).
4) GDP <=> GTP. ATP + GDP <=> ADP + GTP (R00330, EC 2.7.4.6). Catalysed by nucleoside-diphosphate kinase: ndk.

Pyrimidine ribonucleotide biosynthesis, UMP => UDP/UTP,CDP/CTP (module M00052, complete in this genome)
1) UMP <=> UDP. ATP + UMP <=> ADP + UDP (R00158, EC 2.7.4.22). Catalysed by uridylate kinase: pyrH (BACAU_1606).
2) UDP <=> UTP. ATP + UDP <=> ADP + UTP (R00156, EC 2.7.4.6). Catalysed by nucleoside-diphosphate kinase: ndk.
3) UTP => CTP. ATP + UTP + Ammonia <=> ADP + Orthophosphate + CTP (R00571, EC 6.3.4.2). Catalysed by CTP synthase: pyrG (BACAU_3465). Alternatively: ATP + UTP + L-Glutamine + H2O <=> ADP + Orthophosphate + CTP + L-Glutamate (R00573, EC 6.3.4.2). Catalysed by CTP synthase: pyrG.
4) CTP <=> CDP. ATP + CDP <=> ADP + CTP (R00570, EC 2.7.4.6). Catalysed by nucleoside-diphosphate kinase: ndk.

Adenine ribonucleotide biosynthesis, IMP => ADP,ATP (module M00049, complete in this genome)
1) IMP => N6-(1,2-Dicarboxyethyl)-AMP. GTP + IMP + L-Aspartate <=> GDP + Orthophosphate + N6-(1,2-Dicarboxyethyl)-AMP (R01135, EC 6.3.4.4). Catalysed by adenylosuccinate synthase: purA (BACAU_3751).
2) N6-(1,2-Dicarboxyethyl)-AMP => AMP. N6-(1,2-Dicarboxyethyl)-AMP <=> Fumarate + AMP (R01083, EC 4.3.2.2). Catalysed by adenylosuccinate lyase: purB (BACAU_0656).
3) AMP <=> ADP. ATP + AMP <=> 2 ADP (R00127, EC 2.7.4.3). Catalysed by adenylate kinase: adk (BACAU_0137).
4) ADP <=> ATP. ATP + NDP <=> ADP + Nucleoside triphosphate (R00331, EC 2.7.4.6). Catalysed by nucleoside-diphosphate kinase: ndk.

Adenine ribonucleotide degradation, AMP => Urate (module M00958, partly present)
1) AMP => IMP. Reaction R00181. No gene is listed for this step.
2) IMP => Inosine. IMP + H2O <=> Inosine + Orthophosphate (R01126, EC 3.1.3.5). Catalysed by 5'-nucleotidase: yhcR (BACAU_0905), yunD (BACAU_2975); 2',3'-cyclic-nucleotide 2'-phosphodiesterase / 3'-nucleotidase / 5'-nucleotidase: yfkN (BACAU_0775).
3) From the substrate of step 1: AMP => Adenosine. AMP + H2O <=> Adenosine + Orthophosphate (R00183, EC 3.1.3.5). Catalysed by 5'-nucleotidase: yhcR, yunD; 2',3'-cyclic-nucleotide 2'-phosphodiesterase / 3'-nucleotidase / 5'-nucleotidase: yfkN.
4) Adenosine => Inosine. Adenosine + H2O <=> Inosine + Ammonia (R01560, EC 3.5.4.4). Catalysed by purine-nucleoside/S-methyl-5'-thioadenosine phosphorylase / adenosine deaminase: ylmD (BACAU_1491).
5) Inosine <=> Hypoxanthine. Inosine + Orthophosphate <=> Hypoxanthine + alpha-D-Ribose 1-phosphate (R01863, EC 2.4.2.1). Catalysed by purine-nucleoside phosphorylase: punA (BACAU_2170); purine-nucleoside phosphorylase: deoD (BACAU_1943); purine-nucleoside/S-methyl-5'-thioadenosine phosphorylase / adenosine deaminase: ylmD.
6) Hypoxanthine => Xanthine. Reaction R01768 or R01769. No gene is listed for this step.
7) Xanthine => Urate. Reaction R02103 or R02107. No gene is listed for this step.

Guanine ribonucleotide degradation, GMP => Urate (module M00959, partly present)
1) GMP => Guanosine. GMP + H2O <=> Guanosine + Orthophosphate (R01227, EC 3.1.3.5). Catalysed by 5'-nucleotidase: yhcR, yunD; 2',3'-cyclic-nucleotide 2'-phosphodiesterase / 3'-nucleotidase / 5'-nucleotidase: yfkN.
2) Guanosine <=> Guanine. Guanosine + Orthophosphate <=> Guanine + alpha-D-Ribose 1-phosphate (R02147, EC 2.4.2.1). Catalysed by purine-nucleoside phosphorylase: punA; purine-nucleoside phosphorylase: deoD; purine-nucleoside/S-methyl-5'-thioadenosine phosphorylase / adenosine deaminase: ylmD.
3) Guanine => Xanthine. Reaction R01676. No gene is listed for this step.
4) Xanthine => Urate. Reaction R02103 or R02107. No gene is listed for this step.

Further reactions
  Adenine <=> AMP. AMP + Diphosphate <=> Adenine + 5-Phospho-alpha-D-ribose 1-diphosphate (R00190, EC 2.4.2.7). Catalysed by adenine phosphoribosyltransferase: apt (BACAU_2487).
  Adenine => Hypoxanthine. Adenine + H2O <=> Hypoxanthine + Ammonia (R01244, EC 3.5.4.2). Catalysed by adenine deaminase: yerA (BACAU_0667), adeC (BACAU_1400).
  Hypoxanthine => IMP. IMP + Diphosphate <=> Hypoxanthine + 5-Phospho-alpha-D-ribose 1-diphosphate (R01132, EC 2.4.2.8). Catalysed by hypoxanthine phosphoribosyltransferase: hprT (BACAU_0069).
  GMP => IMP. IMP + Ammonia + NADP+ <=> GMP + NADPH + H+ (R01134, EC 1.7.1.7). Catalysed by GMP reductase: guaC (BACAU_2946).
  Deoxyguanosine => dGMP. ATP + Deoxyguanosine <=> ADP + dGMP (R01967, EC 2.7.1.113). Catalysed by deoxyguanosine kinase: dgk (BACAU_0016).
  dGMP => Deoxyguanosine. dGMP + H2O <=> Deoxyguanosine + Orthophosphate (R01968, EC 3.1.3.5). Catalysed by 5'-nucleotidase: yhcR, yunD; 2',3'-cyclic-nucleotide 2'-phosphodiesterase / 3'-nucleotidase / 5'-nucleotidase: yfkN.
  Deoxyguanosine <=> Guanine. Deoxyguanosine + Orthophosphate <=> Guanine + 2-Deoxy-D-ribose 1-phosphate (R01969, EC 2.4.2.1). Catalysed by purine-nucleoside phosphorylase: punA; purine-nucleoside phosphorylase: deoD.
  Guanine => GMP. GMP + Diphosphate <=> Guanine + 5-Phospho-alpha-D-ribose 1-diphosphate (R01229, EC 2.4.2.22, 2.4.2.8). Catalysed by hypoxanthine phosphoribosyltransferase: hprT; xanthine phosphoribosyltransferase: xpt (BACAU_2034).
  dGMP <=> dGDP. ATP + dGMP <=> ADP + dGDP (R02090, EC 2.7.4.8). Catalysed by guanylate kinase: gmk.
  Uracil => UMP. UMP + Diphosphate <=> Uracil + 5-Phospho-alpha-D-ribose 1-diphosphate (R00966, EC 2.4.2.9). Catalysed by uracil phosphoribosyltransferase: upp (BACAU_3439); pyrimidine operon attenuation protein / uracil phosphoribosyltransferase: pyrR (BACAU_1501).
  UMP => Uridine. UMP + H2O <=> Uridine + Orthophosphate (R00963, EC 3.1.3.5). Catalysed by 5'-nucleotidase: yhcR, yunD; 2',3'-cyclic-nucleotide 2'-phosphodiesterase / 3'-nucleotidase / 5'-nucleotidase: yfkN.
  Uridine => UMP. ATP + Uridine <=> ADP + UMP (R00964, EC 2.7.1.48). Catalysed by uridine kinase: udk (BACAU_2457).
  Uridine => UMP. GTP + Uridine <=> GDP + UMP (R00968, EC 2.7.1.48). Catalysed by uridine kinase: udk.
  Uridine <=> Uracil. Uridine + Orthophosphate <=> Uracil + alpha-D-Ribose 1-phosphate (R01876, EC 2.4.2.2). Catalysed by pyrimidine-nucleoside phosphorylase: pdp (BACAU_3667).
  CMP => Cytidine. CMP + H2O <=> Cytidine + Orthophosphate (R00511, EC 3.1.3.5). Catalysed by 5'-nucleotidase: yhcR, yunD; 2',3'-cyclic-nucleotide 2'-phosphodiesterase / 3'-nucleotidase / 5'-nucleotidase: yfkN.
  Cytidine => CMP. ATP + Cytidine <=> ADP + CMP (R00513, EC 2.7.1.48). Catalysed by uridine kinase: udk.
  CMP <=> CDP. ATP + CMP <=> ADP + CDP (R00512, EC 2.7.4.25). Catalysed by CMP/dCMP kinase: cmk (BACAU_2113).
  Cytidine => CMP. GTP + Cytidine <=> GDP + CMP (R00517, EC 2.7.1.48). Catalysed by uridine kinase: udk.
  Cytidine => Uridine. Cytidine + H2O <=> Uridine + Ammonia (R01878, EC 3.5.4.5). Catalysed by cytidine deaminase: cdd (BACAU_2372).
  Cytidine <=> Cytosine. Cytidine + Orthophosphate <=> Cytosine + alpha-D-Ribose 1-phosphate (R02296, EC 2.4.2.2). Catalysed by pyrimidine-nucleoside phosphorylase: pdp.
  dCMP => dUMP. dCMP + H2O <=> dUMP + Ammonia (R01663, EC 3.5.4.12). Catalysed by dCMP deaminase: comEB (BACAU_2401).
  dUMP => dUDP. ATP + dUMP <=> ADP + dUDP (R02098, EC 2.7.4.9). Catalysed by dTMP kinase: tmk.
  dUMP => Deoxyuridine. dUMP + H2O <=> Deoxyuridine + Orthophosphate (R02102, EC 3.1.3.5). Catalysed by 5'-nucleotidase: yhcR, yunD; 2',3'-cyclic-nucleotide 2'-phosphodiesterase / 3'-nucleotidase / 5'-nucleotidase: yfkN.
  Deoxyuridine => dUMP. ATP + Deoxyuridine <=> ADP + dUMP (R02099, EC 2.7.1.21). Catalysed by thymidine kinase: tdk (BACAU_3456).
  dCMP => Deoxycytidine. dCMP + H2O <=> Deoxycytidine + Orthophosphate (R01664, EC 3.1.3.5). Catalysed by 5'-nucleotidase: yhcR, yunD; 2',3'-cyclic-nucleotide 2'-phosphodiesterase / 3'-nucleotidase / 5'-nucleotidase: yfkN.
  Deoxycytidine => dCMP. ATP + Deoxycytidine <=> ADP + dCMP (R01666, EC 2.7.1.74). Catalysed by deoxyadenosine/deoxycytidine kinase: dck (BACAU_0015).
  dCMP <=> dCDP. ATP + dCMP <=> ADP + dCDP (R01665, EC 2.7.4.25). Catalysed by CMP/dCMP kinase: cmk.
  Deoxycytidine => Deoxyuridine. Deoxycytidine + H2O <=> Deoxyuridine + Ammonia (R02485, EC 3.5.4.5). Catalysed by cytidine deaminase: cdd.
  dTMP => Thymidine. dTMP + H2O <=> Thymidine + Orthophosphate (R01569, EC 3.1.3.5). Catalysed by 5'-nucleotidase: yhcR, yunD; 2',3'-cyclic-nucleotide 2'-phosphodiesterase / 3'-nucleotidase / 5'-nucleotidase: yfkN.
  Thymidine => dTMP. ATP + Thymidine <=> ADP + dTMP (R01567, EC 2.7.1.21). Catalysed by thymidine kinase: tdk.
  Thymidine <=> Thymine. Thymidine + Orthophosphate <=> Thymine + 2-Deoxy-D-ribose 1-phosphate (R01570, EC 2.4.2.2). Catalysed by pyrimidine-nucleoside phosphorylase: pdp.
  dTTP => dTMP. dTTP + H2O <=> dTMP + Diphosphate (R11323, EC 3.6.1.-). Catalysed by nucleoside triphosphate pyrophosphatase: maf (BACAU_2527).
  Adenosine <=> Adenine. Adenosine + Orthophosphate <=> Adenine + alpha-D-Ribose 1-phosphate (R01561, EC 2.4.2.1). Catalysed by purine-nucleoside phosphorylase: punA; purine-nucleoside phosphorylase: deoD; purine-nucleoside/S-methyl-5'-thioadenosine phosphorylase / adenosine deaminase: ylmD.
  Xanthine => Xanthosine 5'-phosphate. Xanthosine 5'-phosphate + Diphosphate <=> Xanthine + 5-Phospho-alpha-D-ribose 1-diphosphate (R02142, EC 2.4.2.22, 2.4.2.8). Catalysed by hypoxanthine phosphoribosyltransferase: hprT; xanthine phosphoribosyltransferase: xpt.
  Xanthosine 5'-phosphate => Xanthosine. Xanthosine 5'-phosphate + H2O <=> Xanthosine + Orthophosphate (R02719, EC 3.1.3.5). Catalysed by 5'-nucleotidase: yhcR, yunD; 2',3'-cyclic-nucleotide 2'-phosphodiesterase / 3'-nucleotidase / 5'-nucleotidase: yfkN.
  Xanthosine <=> Xanthine. Xanthosine + Orthophosphate <=> Xanthine + alpha-D-Ribose 1-phosphate (R02297, EC 2.4.2.1). Catalysed by purine-nucleoside phosphorylase: punA; purine-nucleoside phosphorylase: deoD.
  UTP => UMP. UTP + H2O <=> UMP + Diphosphate (R00662, EC 3.6.1.-). Catalysed by nucleoside triphosphate pyrophosphatase: maf.
  CTP => CMP. CTP + H2O <=> CMP + Diphosphate (R00515, EC 3.6.1.-). Catalysed by nucleoside triphosphate pyrophosphatase: maf.
  XTP => Xanthosine 5'-phosphate. XTP + H2O <=> Xanthosine 5'-phosphate + Diphosphate (R02720, EC 3.6.1.66). Catalysed by XTP/dITP diphosphohydrolase: ysnA (BACAU_2559).
  dIDP <=> dITP. ATP + dIDP <=> ADP + dITP (R03530, EC 2.7.4.6). Catalysed by nucleoside-diphosphate kinase: ndk.
  dITP => 2'-Deoxyinosine 5'-phosphate. dITP + H2O <=> 2'-Deoxyinosine 5'-phosphate + Diphosphate (R03531, EC 3.6.1.66). Catalysed by XTP/dITP diphosphohydrolase: ysnA.
  2'-Deoxyinosine 5'-phosphate => Deoxyinosine. 2'-Deoxyinosine 5'-phosphate + H2O <=> Deoxyinosine + Orthophosphate (R12958, EC 3.1.3.5). Catalysed by 5'-nucleotidase: yhcR, yunD; 2',3'-cyclic-nucleotide 2'-phosphodiesterase / 3'-nucleotidase / 5'-nucleotidase: yfkN.
  Deoxyinosine <=> Hypoxanthine. Deoxyinosine + Orthophosphate <=> Hypoxanthine + 2-Deoxy-D-ribose 1-phosphate (R02748, EC 2.4.2.1). Catalysed by purine-nucleoside phosphorylase: punA; purine-nucleoside phosphorylase: deoD.
  IDP <=> ITP. ATP + IDP <=> ADP + ITP (R00722, EC 2.7.4.6). Catalysed by nucleoside-diphosphate kinase: ndk.
  dAMP <=> dADP. ATP + dAMP <=> ADP + dADP (R01547, EC 2.7.4.3). Catalysed by adenylate kinase: adk.
  dAMP => Deoxyadenosine. dAMP + H2O <=> Deoxyadenosine + Orthophosphate (R02088, EC 3.1.3.5). Catalysed by 5'-nucleotidase: yhcR, yunD; 2',3'-cyclic-nucleotide 2'-phosphodiesterase / 3'-nucleotidase / 5'-nucleotidase: yfkN.
  Deoxyadenosine => dAMP. ATP + Deoxyadenosine <=> ADP + dAMP (R02089, EC 2.7.1.76). Catalysed by deoxyadenosine/deoxycytidine kinase: dck.
  Deoxyadenosine <=> Adenine. Deoxyadenosine + Orthophosphate <=> Adenine + 2-Deoxy-D-ribose 1-phosphate (R02557, EC 2.4.2.1). Catalysed by purine-nucleoside phosphorylase: punA; purine-nucleoside phosphorylase: deoD.

Modules complete in this genome
  Adenine ribonucleotide biosynthesis, IMP => ADP,ATP (M00049)
  Guanine ribonucleotide biosynthesis, IMP => GDP,GTP (M00050)
  Pyrimidine ribonucleotide biosynthesis, UMP => UDP/UTP,CDP/CTP (M00052)
  Deoxyribonucleotide biosynthesis, ADP/GDP/CDP/UDP => dATP/dGTP/dCTP/dUTP (M00053)
  Pyrimidine deoxyribonucleotide biosynthesis, UDP => dTTP (M00938)
